Cardiolipin Biosynthesis CL(18:1(9Z)/18:4(6Z,9Z,12Z,15Z)/18:1(9Z)/18:2(9Z,12Z)) (SMP0215006)

Organism: Homo sapiens
Category: Metabolite Pathway / Metabolic

Description
Cardiolipin (CL) is an important component of the inner mitochondrial membrane where it constitutes about 20% of the total lipid composition. It is essential for the optimal function of numerous enzymes that are involved in mitochondrial energy metabolism (Wikipedia). Cardiolipin biosynthesis occurs mainly in the mitochondria, but there also exists an alternative synthesis route for CDP-diacylglycerol that takes place in the endoplasmic reticulum. This second route may supplement this pathway. All membrane-localized enzymes are coloured dark green in the image. First, dihydroxyacetone phosphate (or glycerone phosphate) from glycolysis is used by the cytosolic enzyme glycerol-3-phosphate dehydrogenase [NAD(+)] to synthesize sn-glycerol 3-phosphate. Second, the mitochondrial outer membrane enzyme glycerol-3-phosphate acyltransferase esterifies an acyl-group to the sn-1 position of sn-glycerol 3-phosphate to form 1-acyl-sn-glycerol 3-phosphate (lysophosphatidic acid or LPA). Third, the enzyme 1-acyl-sn-glycerol-3-phosphate acyltransferase converts LPA into phosphatidic acid (PA or 1,2-diacyl-sn-glycerol 3-phosphate) by esterifying an acyl-group to the sn-2 position of the glycerol backbone. PA is then transferred to the inner mitochondrial membrane to continue cardiolipin synthesis. Fourth, magnesium-dependent phosphatidate cytidylyltransferase catalyzes the conversion of PA into CDP-diacylglycerol. Fifth, CDP-diacylglycerol--glycerol-3-phosphate 3-phosphatidyltransferase synthesizes phosphatidylglycerophosphate (PGP). Sixth, phosphatidylglycerophosphatase and protein-tyrosine phosphatase dephosphorylates PGP to form phosphatidylglycerol (PG). Last, cardiolipin synthase catalyzes the synthesis of cardiolipin by transferring a phosphatidyl group from a second CDP-diacylglycerol to PG. It requires a divalent metal cation cofactor.

Reactions among these elements
1. Dihydroxyacetone phosphate + NADH => Glycerol 3-phosphate + NAD; catalyst: Glycerol-3-phosphate dehydrogenase [NAD(+)], cytoplasmic (GPD1)
2. Oleoyl-CoA + Glycerol 3-phosphate => Coenzyme A + LysoPA(18:1(9Z)/0:0); catalyst: Glycerol-3-phosphate acyltransferase (GPAM), glycerol-3-phosphate acyltransferase
3. LysoPA(18:1(9Z)/0:0) + Stearidonoyl-CoA => Coenzyme A + PA(18:1(9Z)/18:4(6Z,9Z,12Z,15Z)); catalyst: 1-Acyl-sn-glycerol-3-phosphate acyltransferase epsilon

Proteins
Glycerol-3-phosphate dehydrogenase [NAD(+)], cytoplasmic (GPD1, P21695); 1-Acyl-sn-glycerol-3-phosphate acyltransferase epsilon (AGPAT5, Q9NUQ2); Phosphatidate cytidylyltransferase 2 (CDS2, O95674); CDP-diacylglycerol--glycerol-3-phosphate 3-phosphatidyltransferase, mitochondrial (PGS1, Q32NB8); Phosphatidylglycerophosphatase and protein-tyrosine phosphatase 1 (PTPMT1, Q8WUK0); Cardiolipin synthase (CRLS1, Q9UJA2); Glycerol-3-phosphate acyltransferase

Genes in the diagram
GPAM

Metabolites
CDP-DG(18:1(9Z)/18:2(9Z,12Z)); Coenzyme A; Cytidine monophosphate; Cytidine triphosphate; Dihydroxyacetone phosphate; Glycerol 3-phosphate; Hydrogen Ion; LysoPA(18:1(9Z)/0:0); NAD; NADH; Oleoyl-CoA; PA(18:1(9Z)/18:4(6Z,9Z,12Z,15Z)); PG(16:0/16:0); Phosphate; Pyrophosphate; Stearidonoyl-CoA; Water

References
PMID 16678169, PMID 21173190, PMID 22409430, PMID 16460752, PMID 24549054, PMID 7772607, PMID 14702039, PMID 17974005